Valine, leucine and isoleucine degradation in Pseudomonas aeruginosa
Subsystem of Pseudomonas_aeruginosa_BLD16_1_SEED_model (liaochen1988/Source_code_for_Pseudomonas_Metabolomics_Paper), a genome-scale metabolic model of Pseudomonas aeruginosa. It holds 22 reactions and 33 genes.
The model file names no subsystems; reactions are grouped by the subsystem or pathway that their identifiers have in BiGG, VMH, KEGG or MetaCyc, so a group may be only a fragment of its pathway.

1. (2S,3S)-3-hydroxy-2-methylbutanoyl-CoA:NAD+ oxidoreductase, EC 1.1.1.178, 1.1.1.35
   NAD + 2-methyl-3-hydroxy-butyryl-CoA <=> NADH + H+ + 2-Methylacetoacetyl-CoA  (cytosol_0)
   Genes: (unknown gene and (fig|287.6642.peg.3993 or fig|287.6642.peg.2975 or fig|287.6642.peg.6186 or fig|287.6642.peg.2133 or fig|287.6642.peg.4106)) or (fig|287.6642.peg.2975 or fig|287.6642.peg.3993 or fig|287.6642.peg.6186 or fig|287.6642.peg.2133 or fig|287.6642.peg.4106)

2. acetyl CoA propanoyl CoA 2 C acetyltransferase, EC 2.3.1.16, 2.3.1.9
   Acetyl-CoA + Propionyl-CoA <=> CoA + 2-Methylacetoacetyl-CoA  (cytosol_0)
   Genes: fig|287.6642.peg.2134 or fig|287.6642.peg.5693 or fig|287.6642.peg.1634 or fig|287.6642.peg.2976 or fig|287.6642.peg.1120 or fig|287.6642.peg.3994

3. 2 methylpropanoyl CoA enzyme N6 dihydrolipoyllysine S 2 methylpropanoyltransferase, EC 2.3.1.168
   Dihydrolipoamide + Isobutyryl-CoA <=> CoA + S-(2-Methylpropionyl)-dihydrolipoamide  (cytosol_0)
   Genes: fig|287.6642.peg.1673 or fig|287.6642.peg.3302

4. rxn07431, EC 1.2.4.4
   Lipoamide + 2-Methyl-1-hydroxypropyl-TPP <=> TPP + S-(2-Methylpropionyl)-dihydrolipoamide  (cytosol_0)
   Genes: (fig|287.6642.peg.1672 or fig|287.6642.peg.3303) and (fig|287.6642.peg.3304 or fig|287.6642.peg.1671)

5. rxn07434, EC 1.2.4.4
   TPP + H+ + 3MOP => CO2 + 2-Methyl-1-hydroxybutyl-TPP  (cytosol_0)
   Genes: (fig|287.6642.peg.1672 or fig|287.6642.peg.3303) and (fig|287.6642.peg.3304 or fig|287.6642.peg.1671)

6. rxn07435, EC 1.2.4.4
   Lipoamide + 2-Methyl-1-hydroxybutyl-TPP <=> TPP + S-(2-Methylbutanoyl)-dihydrolipoamide-E  (cytosol_0)
   Genes: (fig|287.6642.peg.3303 or fig|287.6642.peg.1672) and (fig|287.6642.peg.1671 or fig|287.6642.peg.3304)

7. rxn07433, EC 1.2.4.4
   Lipoamide + 3-Methyl-1-hydroxybutyl-TPP <=> TPP + S-(3-Methylbutanoyl)-dihydrolipoamide-E  (cytosol_0)
   Genes: (fig|287.6642.peg.1671 or fig|287.6642.peg.3304) and (fig|287.6642.peg.3303 or fig|287.6642.peg.1672)

8. rxn07430, EC 1.2.4.4
   TPP + H+ + 3-Methyl-2-oxobutanoate => CO2 + 2-Methyl-1-hydroxypropyl-TPP  (cytosol_0)
   Genes: (fig|287.6642.peg.3304 or fig|287.6642.peg.1671) and (fig|287.6642.peg.3303 or fig|287.6642.peg.1672)

9. rxn07432, EC 1.2.4.4
   TPP + H+ + 4MOP => CO2 + 3-Methyl-1-hydroxybutyl-TPP  (cytosol_0)
   Genes: (fig|287.6642.peg.1671 or fig|287.6642.peg.3304) and (fig|287.6642.peg.3303 or fig|287.6642.peg.1672)

10. 3 methylbutanoyl CoA enzyme N6 dihydrolipoyllysine S 3 methylbutanoyltransferase, EC 2.3.1.168
   Dihydrolipoamide + Isovaleryl-CoA <=> CoA + S-(3-Methylbutanoyl)-dihydrolipoamide-E  (cytosol_0)
   Genes: fig|287.6642.peg.3302 or fig|287.6642.peg.1673

11. S 2 methylbutanoyl CoA enzyme N6 dihydrolipoyllysine S 2 methylbutanoyltransferase, EC 2.3.1.168
   Dihydrolipoamide + 2-Methylbutyryl-CoA <=> CoA + S-(2-Methylbutanoyl)-dihydrolipoamide-E  (cytosol_0)
   Genes: fig|287.6642.peg.3302 or fig|287.6642.peg.1673

12. S 3 Hydroxy 3 methylglutaryl CoA hydro lyase trans 3 methylglutaconyl CoA forming, EC 4.2.1.18
   HMG-CoA <=> H2O + 3-Methylglutaconyl-CoA  (cytosol_0)
   Genes: fig|287.6642.peg.3601 or fig|287.6642.peg.3601

13. 3-Methylcrotonoyl-CoA:carbon-dioxide ligase (ADP-forming), EC 6.4.1.4
   ATP + H2CO3 + Dimethylacryloyl-CoA <=> ADP + Phosphate + H+ + 3-Methylglutaconyl-CoA  (cytosol_0)
   Genes: fig|287.6642.peg.3602 or (unknown gene and fig|287.6642.peg.3600)

14. L-Isoleucine:2-oxoglutarate aminotransferase, EC 2.6.1.42
   2-Oxoglutarate + L-Isoleucine <=> L-Glutamate + 3MOP  (cytosol_0)
   Genes: fig|287.6642.peg.5932

15. L-Valine:2-oxoglutarate aminotransferase, EC 2.6.1.42, 2.6.1.6
   2-Oxoglutarate + L-Valine <=> L-Glutamate + 3-Methyl-2-oxobutanoate  (cytosol_0)
   Genes: fig|287.6642.peg.5932

16. L-Leucine:2-oxoglutarate aminotransferase, EC 2.6.1.42, 2.6.1.6, 2.6.1.67
   2-Oxoglutarate + L-Leucine <=> L-Glutamate + 4MOP  (cytosol_0)
   Genes: fig|287.6642.peg.5932

17. (S)-3-Hydroxyisobutyryl-CoA hydro-lyase, EC 4.2.1.17
   H2O + Methacrylyl-CoA <=> (S)-3-Hydroxyisobutyryl-CoA  (cytosol_0)
   Genes: fig|287.6642.peg.3993 or fig|287.6642.peg.2133 or fig|287.6642.peg.4747 or fig|287.6642.peg.6186 or fig|287.6642.peg.2316 or fig|287.6642.peg.1662 or fig|287.6642.peg.2534 or fig|287.6642.peg.5203

18. (S)-3-Hydroxyisobutyryl-CoA hydrolase, EC 3.1.2.4
   H2O + (S)-3-Hydroxyisobutyryl-CoA => CoA + H+ + 3-Hydroxyisobutyrate  (cytosol_0)
   Genes: fig|287.6642.peg.5031 or fig|287.6642.peg.5031

19. (2S,3S)-3-Hydroxy-2-methylbutanoyl-CoA hydro-liase, EC 4.2.1.17
   2-methyl-3-hydroxy-butyryl-CoA <=> H2O + Tiglyl-CoA  (cytosol_0)
   Genes: fig|287.6642.peg.3993 or fig|287.6642.peg.2133 or fig|287.6642.peg.4747 or fig|287.6642.peg.2316 or fig|287.6642.peg.6186 or fig|287.6642.peg.1662 or fig|287.6642.peg.2534 or fig|287.6642.peg.5203

20. 3-Methylbutanoyl-CoA:(acceptor) 2,3-oxidoreductase, EC 1.3.8.4, 1.3.99.10, 1.3.99.3
   FADH2 + Dimethylacryloyl-CoA => FAD + H+ + Isovaleryl-CoA  (cytosol_0)
   Genes: fig|287.6642.peg.3599

21. L-Alanine:3-oxopropanoate aminotransferase, EC 2.6.1.18
   L-Alanine + 3-Oxo-2-methylpropanoate <=> Pyruvate + L-3-Amino-isobutyrate  (cytosol_0)
   Genes: fig|287.6642.peg.244 or fig|287.6642.peg.6346 or fig|287.6642.peg.345 or fig|287.6642.peg.146

22. (2S)-alpha-Leucine 2,3-aminomutase, EC 5.4.3.7
   L-Leucine <=> L-beta-Leucine  (cytosol_0)
   Genes: fig|287.6642.peg.789

Genes: fig|287.6642.peg.1672, fig|287.6642.peg.3303, fig|287.6642.peg.3304, fig|287.6642.peg.1671, fig|287.6642.peg.5031, fig|287.6642.peg.3993, fig|287.6642.peg.2975, fig|287.6642.peg.6186, fig|287.6642.peg.2133, fig|287.6642.peg.4106, fig|287.6642.peg.1673, fig|287.6642.peg.3302, fig|287.6642.peg.3601, fig|287.6642.peg.5932, fig|287.6642.peg.4747, fig|287.6642.peg.2316, fig|287.6642.peg.1662, fig|287.6642.peg.2534, fig|287.6642.peg.5203, fig|287.6642.peg.3599, fig|287.6642.peg.244, fig|287.6642.peg.6346, fig|287.6642.peg.345, fig|287.6642.peg.146, fig|287.6642.peg.3602, fig|287.6642.peg.3600, fig|287.6642.peg.789, fig|287.6642.peg.2134, fig|287.6642.peg.5693, fig|287.6642.peg.1634, fig|287.6642.peg.2976, fig|287.6642.peg.1120, fig|287.6642.peg.3994